BPE_RA7 (Devlin-Moyer/macaw): 3-hydroxypropanoate/4-hydroxybutanate cycle
Organism: an organism or community that the file does not name
9 reactions and 26 genes.

reaction | equation | compartment | EC | gene rule | PMID
(S)-3-hydroxybutyryl-CoA dehydrogenase;hydroxybutyryl-coA dehydrogenase;(S)-3-hydroxybutanoyl-CoA dehydrogeanse | NAD+ + (S)-3-hydroxybutanoyl-CoA ⇌ acetoacetyl-CoA + NADH + H+ | system | 1.1.1.35 | BP0217 | -
acetyl-CoA acetyltransferase;acetyl-CoA C-acetyltransferase;acetoacetyl-CoA beta-ketothiolase;acetoacetyl-CoA thiolase | 2 acetyl-CoA ⇌ acetoacetyl-CoA + CoA | system | 2.3.1.9 | BP0422 or BP0447 or BP2059 | -
carbonate dehydratase;beta-carbonic anhydrase | hydrogencarbonate + H+ ⇌ CO2 + H2O | system | 4.2.1.1 | BP3425 | 2433278
(S)-3-hydroxybutanoyl-CoA hydro-lyase (crotonoyl-CoA-forming);3-hydroxybutyryl-CoA dehydratase;crotonase;(S)-3-hydroxybutanoyl-CoA hydratase;crotonyl-CoA hydratase | (S)-3-hydroxybutanoyl-CoA ⇌ crotonyl-CoA + H2O | system | 4.2.1.150 | BP0417 or BP0534 or BP1782 or BP2550 | -
3-hydroxypropionyl-CoA dehydratase;D-specific acryloyl-CoA hydratase | 3-hydroxypropanoyl-CoA ⇌ acryloyl-CoA + H2O | system | 4.2.1.116 | BP0029 or BP0145 or BP0627 or BP0662 or BP1808 or BP2063 or BP2093 or BP3844 | -
acrylyl-CoA reductase | acryloyl-CoA + NADPH + H+ → NADP+ + propanoyl-CoA | system | 1.3.1.84 | BP0659 or BP0777 or BP2864 | -
malonic semialdehyde reductase;malonate semialdehyde reductase;3-hydroxypropionate:NADP+ oxidoreductase | 3-oxopropanoate + NADPH + H+ → 3-hydroxypropanoate + NADP+ | system | 1.1.1.298 | BP1241 or BP1917 or BP2038 | -
acetyl/propionyl-coa carboxylase alpha chain;acetyl-CoA carboxylase;acetyl CoA carboxytransferase;acetyl-CoA carboxyltransferase;Biotin carboxylase;acetyl-CoA carboxytransferase | acetyl-CoA + a [BCCP dimer]-N6-carboxybiotinyl-L-lysine → malonyl-CoA + a [BCCP dimer]-N6-biotinyl-L-lysine | system | - | BP1910 or BP3591 | -
biotin carboxylase;Biotin carboxylase | ATP + hydrogencarbonate + a [BCCP dimer]-N6-biotinyl-L-lysine → ADP + H+ + phosphate + a [BCCP dimer]-N6-carboxybiotinyl-L-lysine | system | 6.3.4.14 | BP2996 | -